EMBL GEMs Schlesneria paludicola DSM 18645: Fatty Acid Metabolism
Organism: Schlesneria paludicola DSM 18645
3 reactions.
The model file names no subsystems; reactions are grouped by the subsystem or pathway that their identifiers have in BiGG, VMH, KEGG or MetaCyc, so a group may be only a fragment of its pathway.

1. PLIPA1E160, EC 3.1.1.32
   H2O + Phosphatidylethanolamine (dihexadecanoyl, n-C16:0) → 2-Acyl-sn-glycero-3-phosphoethanolamine (n-C16:0) + H+ + Hexadecanoate (n-C16:0)  (cytosol)

2. PLIPA1E180, EC 3.1.1.32
   H2O + Phosphatidylethanolamine (dioctadecanoyl, n-C18:0) → 2-Acyl-sn-glycero-3-phosphoethanolamine (n-C18:0) + H+ + Octadecanoate (n-C18:0)  (cytosol)

3. FAS200
   3 H+ + Malonyl-CoA + 2 NADPH + Octadecanoate (n-C18:0) → CO2 + CoA + H2O + 2 NADP+ + Arachidic acid  (cytosol)